Vitamin B6 metabolism in Arcobacter butzleri (strain RM4018)
Subsystem of Path2Models BMID000000140660, a genome-scale metabolic model of Arcobacter butzleri (strain RM4018). It holds 15 reactions and 9 genes.
The model assigns no subsystems; reactions are grouped by the KEGG pathway of their KEGG reaction, so a group may be only a fragment of its pathway. Arrows are two-way because the pipeline did not curate directions.

1. Pyridoxamine-5'-phosphate:oxygen oxidoreductase (deaminating) (MNXR4532_i), EC 1.4.3.5
   H2O + pyridoxamine 5'-phosphate(1-) + dioxygen ⇌ NH4(+) + pyridoxal 5'-phosphate + hydrogen peroxide  (intracellular)
   Genes: pdxH [Abu_1541] or MetaCyc_GHWO_1539_MONOMER

2. Pyridoxamine:oxygen oxidoreductase (deaminating) (MNXR14875_i), EC 1.4.3.5
   H2O + dioxygen + pyridoxaminium(1+) ⇌ NH4(+) + hydrogen peroxide + pyridoxal  (intracellular)
   Genes: pdxH [Abu_1541]

3. Pyridoxine:oxygen oxidoreductase (deaminating) (MNXR4540_i), EC 1.1.3.12, 1.4.3.5
   dioxygen + pyridoxine ⇌ hydrogen peroxide + pyridoxal  (intracellular)
   Genes: pdxH [Abu_1541]

4. Pyridoxine:NADP+ 4-oxidoreductase (MNXR6914_i), EC 1.1.1.65
   H(+) + pyridoxal + NADPH ⇌ pyridoxine + NADP(+)  (intracellular)
   Genes: pdxH [Abu_1541]

5. ATP:pyridoxine 5'-phosphotransferase (MNXR4539_i), EC 2.7.1.-, 2.7.1.35
   H(+) + pyridoxine 5'-phosphate(2-) + ADP ⇌ ATP + pyridoxine  (intracellular)

6. ATP:pyridoxal 5'-phosphotransferase (MNXR4538_i), EC 2.7.1.35
   H(+) + pyridoxal 5'-phosphate + ADP ⇌ ATP + pyridoxal  (intracellular)

7. Pyridoxine 5-phosphate:oxygen oxidoreductase (MNXR4138_i), EC 1.4.3.5
   dioxygen + pyridoxine 5'-phosphate(2-) ⇌ pyridoxal 5'-phosphate + hydrogen peroxide  (intracellular)
   Genes: pdxH [Abu_1541] or MetaCyc_GHWO_1539_MONOMER

8. pyridoxine 5'-phosphate synthase (MNXR8716_i), EC 2.6.99.2
   H(+) + 2 H2O + pyridoxine 5'-phosphate(2-) + phosphate ⇌ 3-ammonio-2-oxopropyl phosphate(1-) + 1-deoxy-D-xylulose 5-phosphate(2-)  (intracellular)
   Genes: ABU_RS03255 [Abu_0650] or MetaCyc_GHWO_648_MONOMER

9. R07406 (MNXR60406_i), EC 1.1.1.262
   2 H(+) + (2S)-2-amino-3-oxo-4-(phosphonatooxy)butanoate ⇌ 3-ammonio-2-oxopropyl phosphate(1-) + CO(2)  (intracellular)

10. ATP:pyridoxal 5'-phosphotransferase (MNXR4534_i), EC 2.7.1.35
   H(+) + pyridoxamine 5'-phosphate(1-) + ADP ⇌ ATP + pyridoxaminium(1+)  (intracellular)

11. O-Phospho-4-hydroxy-L-threonine phospho-lyase (adding water) (MNXR239_i), EC 4.2.3.1
   H2O + 4-(phosphonooxy)-L-threonine ⇌ 4-hydroxy-L-threonine + phosphate  (intracellular)
   Genes: thrC [Abu_2067]

12. NAD-dependent threonine 4-phosphate dehydrogenase (MNXR56517_i), EC 1.1.1.262
   2 H(+) + NADH(2-) + (2S)-2-amino-3-oxo-4-(phosphonatooxy)butanoate ⇌ 4-(phosphonooxy)-L-threonine + NAD(+)  (intracellular)
   Genes: pdxA [Abu_0649] or MetaCyc_GHWO_647_MONOMER

13. 4-phospho-D-erythronate:NAD+ 2-oxidoreductase (MNXR4160_i), EC 1.1.1.290
   H(+) + NADH(2-) + (R)-3-hydroxy-2-oxo-4-(phosphonatoooxy)butanoate ⇌ 4-O-phosphonato-D-erythronate(3-) + NAD(+)  (intracellular)
   Genes: MetaCyc_GHWO_2046_MONOMER

14. D-erythrose 4-phosphate:NAD+ oxidoreductase (MNXR1822_i), EC 1.2.1.72
   H2O + D-erythrose 4-phosphate(2-) + NAD(+) ⇌ 2 H(+) + NADH(2-) + 4-O-phosphonato-D-erythronate(3-)  (intracellular)
   Genes: MetaCyc_GHWO_2130_MONOMER

15. O-Phospho-4-hydroxy-L-threonine:2-oxoglutarate aminotransferase (MNXR32039_i), EC 2.6.1.52
   2-oxoglutarate + 4-(phosphonooxy)-L-threonine ⇌ (R)-3-hydroxy-2-oxo-4-(phosphonatoooxy)butanoate + L-glutamate  (intracellular)